AGORA2 Escherichia coli TA280: Fructose and mannose metabolism
Organism: Escherichia coli TA280
19 reactions and 18 genes.

- D-Fructose 1-phosphate ⇌ Dihydroxyacetone phosphate + D-Glyceraldehyde in the cytosol. D-Fructose 1-Phosphate D-Glyceraldehyde-3-Phosphate-Lyase (EC 4.1.2.13), encoded by ECNG_RS19090.
- L-Fuculose 1-phosphate ⇌ Dihydroxyacetone phosphate + (S)-lactaldehyde in the cytosol. L-fuculose 1-phosphate aldolase (EC 4.1.2.17), encoded by ECNG_RS18370.
- L-Rhamnulose 1-phosphate ⇌ Dihydroxyacetone phosphate + (S)-lactaldehyde in the cytosol. Rhamnulose-1-phosphate aldolase (EC 4.1.2.19), encoded by ECNG_RS24845.
- L-fucose ⇌ L-fuculose in the cytosol. L-fucose isomerase (EC 5.3.1.25), encoded by ECNG_RS18380.
- ATP + L-fuculose → ADP + L-Fuculose 1-phosphate + H+ in the cytosol. L-fuculokinase (EC 2.7.1.51), encoded by ECNG_RS18385.
- ATP + D-Mannose → ADP + H+ + D-Mannose 6-phosphate in the cytosol. Hexokinase (D-Mannose:ATP) (EC 2.7.1.1, 2.7.1.7), no gene assigned.
- D-Mannose 6-phosphate ⇌ D-Fructose 6-phosphate in the cytosol. Mannose-6-Phosphate Isomerase (EC 5.3.1.8), encoded by ECNG_RS14030 or ECNG_RS11585.
- D-Mannitol 1-phosphate + NAD+ ⇌ D-Fructose 6-phosphate + H+ + NADH in the cytosol. mannitol-1-phosphate 5-dehydrogenase (EC 1.1.1.17), encoded by ECNG_RS23140.
- NAD+ + D-Sorbitol 6-phosphate ⇌ D-Fructose 6-phosphate + H+ + NADH in the cytosol. sorbitol-6-phosphate dehydrogenase (EC 1.1.1.140), encoded by ECNG_RS17915 or ECNG_RS25685.
- D-Mannose 1-phosphate ⇌ D-Mannose 6-phosphate in the cytosol. Phosphomannomutase (EC 5.4.2.8), encoded by ECNG_RS14025.
- GDP + H+ + D-Mannose 1-phosphate → GDP-alpha-D-mannose(2-) + phosphate in the cytosol. Mannose-1-Phosphate Guanylyltransferase (GDP) (EC 2.7.7.22), encoded by ECNG_RS14030.
- GDP-alpha-D-mannose(2-) → GDP-4-dehydro-6-deoxy-alpha-D-mannose(2-) + H2O in the cytosol. GDP-D-Mannose Dehydratase (EC 4.2.1.47), encoded by ECNG_RS14050.
- GDP-4-dehydro-6-deoxy-alpha-D-mannose(2-) + H+ + NADPH → GDP-L-fucose(2-) + NADP+ in the cytosol. GDP-L-Fucose Synthase (EC 1.1.1.271), encoded by ECNG_RS14045.
- H2O + mannotriose (beta-1,4) ⇌ D-Galactose + Melibiose in the cytosol. Alpha-galactosidase (EC 3.2.1.22), encoded by ECNG_RS26480.
- L-Rhamnose ⇌ L-Rhamnulose in the cytosol. L-rhamnose isomerase (EC 5.3.1.14), encoded by ECNG_RS24850.
- ATP + L-Rhamnulose → ADP + H+ + L-Rhamnulose 1-phosphate in the cytosol. rhamnulokinase (EC 2.7.1.5), encoded by ECNG_RS24855.
- NADPH + L-Sorbose 1-phosphate ⇌ NADP+ + D-Sorbitol 6-phosphate in the cytosol. L-sorbose 1-phosphate reductase (EC 1.1.1.-), encoded by ECNG_RS25660.
- D-glucose ⇌ D-Fructose in the cytosol. xylose isomerase (EC 5.3.1.5), encoded by ECNG_RS22960.
- ATP + D-Fructose → ADP + D-Fructose 6-phosphate + H+ in the cytosol. Hexokinase (D-Fructose:ATP) (EC 2.7.1.1, 2.7.1.4), no gene assigned.

Genes: ECNG_RS19090, ECNG_RS18380, ECNG_RS18385, ECNG_RS18370, ECNG_RS14045, ECNG_RS14050, ECNG_RS23140, ECNG_RS14030, ECNG_RS11585, ECNG_RS26480, ECNG_RS14025, ECNG_RS24850, ECNG_RS24855, ECNG_RS24845, ECNG_RS17915, ECNG_RS25685, ECNG_RS25660, ECNG_RS22960